One subsystem of Bacillus_anthracis_str._'Ames_Ancestor'_SEED_model (yw595/SEED), a genome-scale metabolic model of Bacillus anthracis str. 'Ames Ancestor': 10 reactions and 9 genes.

reaction | equation | compartment | EC | gene rule | PMID
1-Deoxy-D-xylulose-5-phosphate pyruvate-lyase (carboxylating) | Pyruvate + H+ + Glyceraldehyde3-phosphate => CO2 + 1-deoxy-D-xylulose5-phosphate | cytosol | 2.2.1.7 | peg.4363 | -
1-Deoxy-D-xylulose-5-phosphate isomeroreductase | NADP + 2-C-methyl-D-erythritol4-phosphate <=> NADPH + H+ + 1-deoxy-D-xylulose5-phosphate | cytosol | 1.1.1.267 | (peg.3427) or (peg.3936) | -
isopentenyl-diphosphate:NAD(P)+ oxidoreductase | NADPH + H+ + 1-Hydroxy-2-methyl-2-butenyl 4-diphosphate => H2O + NADP + Isopentenyldiphosphate | cytosol | 1.17.1.2 | peg.4469 | -
Isopentenyl-diphosphate delta3-delta2-isomerase | Isopentenyldiphosphate <=> DMAPP | cytosol | 5.3.3.2 | peg.1706 | -
di-trans,poly-cis-Decaprenyl-diphosphate:isopentenyl-diphosphate | 7 Isopentenyldiphosphate + trans,trans,cis-Geranylgeranyl diphosphate => 7 PPi + Bactoprenyl diphosphate | cytosol | 2.5.1.31 | peg.3938 | -
Farnesyl diphosphate:Isopentenyl diphosphate farnesyl transferase | Isopentenyldiphosphate + Farnesyldiphosphate => PPi + trans,trans,cis-Geranylgeranyl diphosphate | cytosol | 2.5.1.- | peg.3938 | -
dimethyallyl diphosphate:NADP+ oxidoreductase | NADPH + H+ + 1-Hydroxy-2-methyl-2-butenyl 4-diphosphate => H2O + NADP + DMAPP | cytosol | 1.17.1.2 | peg.4469 | -
CTP: 2-C-Methyl-D-erythritol 4-phosphate cytidylyltransferase | CTP + 2-C-methyl-D-erythritol4-phosphate <=> PPi + 4--cytidine5-diphospho-2-C-methyl-D-erythritol | cytosol | 2.7.7.60 | peg.389 | -
ATP: 4-(Cytidine 5'-diphospho)-2-C-methyl-D-erythritol | ATP + 4--cytidine5-diphospho-2-C-methyl-D-erythritol <=> ADP + 2-phospho-4--cytidine5-diphospho-2-C-methyl-D-erythritol | cytosol | 2.7.1.148 | peg.348 | -
2-Phospho-4-(cytidine 5'-diphospho)-2-C-methyl-D-erythritol | 2-phospho-4--cytidine5-diphospho-2-C-methyl-D-erythritol <=> CMP + 2-C-methyl-D-erythritol2-4-cyclodiphosphate | cytosol | 4.6.1.12 | peg.390 | -

Subsystem: Mevalonate Branch of Isoprenoid Biosynthesis